Lactobacillus plantarum strain CNW10 (Tjmoutinho/Lactobacillus): Drug metabolism - cytochrome P450
Organism: Lactiplantibacillus plantarum
3 reactions and 5 genes.
The model file names no subsystems; reactions are grouped by the subsystem or pathway that their identifiers have in BiGG, VMH, KEGG or MetaCyc, so a group may be only a fragment of its pathway.

- NAD + 4-Hydroxy-5-phenyltetrahydro-1,3-oxazin-2-one <-> NADH + H+ + 5-Phenyl-1,3-oxazinane-2,4-dione in the cytosol. 4-hydroxy-5-phenyltetrahydro-1,3-oxazin-2-one:NAD+ oxidoreductase (EC 1.1.1.1), encoded by 1590_._202_._peg_._1796 or 1590_._202_._peg_._2120 or 1590_._202_._peg_._2615 or 1590_._202_._peg_._2862 or 1590_._202_._peg_._2993.
- NADH + H+ + Aldophosphamide <-> NAD + Alcophosphamide in the cytosol. alcophosphamide:NAD+ oxidoreductase (EC 1.1.1.1), encoded by 1590_._202_._peg_._1796 or 1590_._202_._peg_._2120 or 1590_._202_._peg_._2615 or 1590_._202_._peg_._2862 or 1590_._202_._peg_._2993.
- NAD + 2-Phenyl-1,3-propanediol monocarbamate <-> NADH + H+ + 3-Carbamoyl-2-phenylpropionaldehyde in the cytosol. 2-phenyl-1,3-propanediol monocarbamate:NAD+ oxidoreductase (EC 1.1.1.1), encoded by 1590_._202_._peg_._1796 or 1590_._202_._peg_._2120 or 1590_._202_._peg_._2615 or 1590_._202_._peg_._2862 or 1590_._202_._peg_._2993.